Fructose and mannose metabolism in Streptococcus pneumoniae GA47179
Subsystem of AGORA2 Streptococcus pneumoniae GA47179, a genome-scale metabolic model of Streptococcus pneumoniae GA47179, version 2.01. It holds 7 reactions and 8 genes.

- D-Fructose 1-phosphate <=> Dihydroxyacetone phosphate + D-Glyceraldehyde in the cytosol. D-Fructose 1-Phosphate D-Glyceraldehyde-3-Phosphate-Lyase (EC 4.1.2.13), encoded by CN31_RS05720. Rhea 30854; KEGG R02568; MetaNetX MNXR99460.
- L-fucose <=> L-fuculose in the cytosol. L-fucose isomerase (EC 5.3.1.25), encoded by CN31_RS13445. MetaNetX MNXR2192.
- ATP + L-fuculose => ADP + L-Fuculose 1-phosphate + H+ in the cytosol. L-fuculokinase (EC 2.7.1.51), encoded by CN31_RS13490. MetaNetX MNXR2193.
- ATP + D-Fructose => ADP + D-Fructose 6-phosphate + H+ in the cytosol. Hexokinase (D-Fructose:ATP) (EC 2.7.1.1, 2.7.1.4), encoded by CN31_RS10940. KEGG R00867; MetaNetX MNXR100614.
- D-Mannitol 1-phosphate + NAD+ <=> D-Fructose 6-phosphate + H+ + NADH in the cytosol. mannitol-1-phosphate 5-dehydrogenase (EC 1.1.1.17), encoded by CN31_RS04825. MetaNetX MNXR83262.
- D-Mannose 6-phosphate <=> D-Fructose 6-phosphate in the cytosol. Mannose-6-Phosphate Isomerase (EC 5.3.1.8), encoded by CN31_RS06315. KEGG R01819; MetaNetX MNXR101382.
- H2O + mannotriose (beta-1,4) <=> D-Galactose + Melibiose in the cytosol. Alpha-galactosidase (EC 3.2.1.22), encoded by CN31_RS13460 or CN31_RS11730. MetaNetX MNXR79744.

Genes: CN31_RS05720, CN31_RS13445, CN31_RS13490, CN31_RS10940, CN31_RS04825, CN31_RS06315, CN31_RS13460, CN31_RS11730